AGORA2 Escherichia coli 101 1: Plant polysaccharide degradation
Organism: Escherichia coli 101 1
7 reactions and 7 genes.

reaction | equation | compartment | EC | gene rule | PMID
UDP-apiose:apigenin 7-O-beta-D-glucoside 2-O-beta-D-apiofuranosyltransferase | Apigenin 7-O-beta-D-glucoside + UDP-apiose ⇌ Apigenin 7-O-[beta-D-apiosyl-(1->2)-beta-D-glucoside] + H+ + UDP | cytosol | - | EC1011_RS17670 | -
ATP:L-arabinose 1-phosphotransferase | L-arabinose + ATP ⇌ ADP + beta-L-Arabinose 1-phosphate | cytosol | - | EC1011_RS14805 or WP_000144075.1 | -
a-galactosidase (melibiose) | H2O + Melibiose → D-Galactose + D-glucose | cytosol | 3.2.1.22 | EC1011_RS09140 | -
a-galactosidase (stachyose) | H2O + Stachyose ⇌ D-Galactose + Raffinose | cytosol | 3.2.1.22 | EC1011_RS09140 | -
Raffinose galactohydrolase | H2O + Raffinose → D-Galactose + Sucrose | cytosol | 3.2.1.22 | EC1011_RS09140 | -
sucrose hydrolyzing enzyme | H2O + Sucrose → D-Fructose + D-glucose | cytosol | 3.2.1.26 | EC1011_RS19430 or WP_000649011.1 | -
Vicianin hydrolase | Benzaldehyde cyanohydrin + Vicianose ⇌ H2O + (R)-Vicianin | cytosol | - | EC1011_RS00385 | -

Genes: EC1011_RS17670, EC1011_RS14805, WP_000144075.1, EC1011_RS09140, EC1011_RS19430, WP_000649011.1, EC1011_RS00385